NUCLEOTIDE INTERCONVERSION in an organism or community that the file does not name
Subsystem of iCHO_K1_used (KontoravdiLab/Bilevel-strain-design), a genome-scale metabolic model of an organism or community that the file does not name. It holds 130 reactions and 108 genes.

1. adenylate cyclase (ADNCYC), EC 4.6.1.1
   ATP(4-) → Diphosphate(3-) + 3',5'-cyclic AMP(1-)  (cytosol)
   Genes: (100764561) or (100773811) or (100770498) or (103158658) or (100768998) or (100765958) or (100768368) or (100756132) or (100751372) or (100767272) or (103162985)

2. 3',5'-cyclic-nucleotide phosphodiesterase (PDE1), EC 3.1.4.17, 3.1.4.53
   H2O + 3',5'-cyclic AMP(1-) → proton + AMP(2-)  (cytosol)
   Genes: (100689193) or (100750420) or (100751551) or (100753277) or (100754362) or (100755939) or (100756511) or (100759696) or (100759944) or (100760222) or (100762910) or (100770327) or (100774584) or (100774886) or (100774969) or (100775064)

3. adenylate kinase (ADK1), EC 2.7.4.3
   ATP(4-) + AMP(2-) ⇌ 2 ADP(3-)  (cytosol)
   Genes: (100758717) or (100759346) or (100761703) or (100760489) or (100767050) or (100752880) or (100774576)

4. cytidylate kinase (CMP) (CYTK1), EC 2.7.4.14, 2.7.4.25
   ATP(4-) + CMP ⇌ ADP(3-) + CDP  (cytosol)
   Genes: (100758717) or (100752880) or (100760489) or (100767050)

5. cytidylate kinase (dCMP) (CYTK2), EC 2.7.4.13, 2.7.4.14, 2.7.4.25
   ATP(4-) + dCMP ⇌ ADP(3-) + dCDP  (cytosol)
   Genes: (100758717) or (100752880) or (100760489) or (100767050)

6. nucleoside-diphosphate kinase (ATP:GDP) (NDPK1), EC 2.7.4.6
   ATP(4-) + GDP ⇌ ADP(3-) + GTP  (cytosol)
   Genes: (100765914 and 100765627) or (100752009) or (100762945) or (100763307) or (100774762) or (100759346) or (100761703) or (100760489) or (100767050) or (100752880) or (100758717)

7. nucleoside-diphosphate kinase (ATP:dIDP) (NDPK10), EC 2.7.4.6
   ATP(4-) + dIDP; 2'-deoxyinosine-5'-diphosphate(3-) ⇌ ADP(3-) + dITP(4-)  (cytosol)
   Genes: (100765914 and 100765627) or (100752009) or (100762945) or (100763307) or (100774762) or (100759346) or (100761703) or (100760489) or (100767050) or (100752880) or (100758717)

8. nucleoside-diphosphate kinase (ATP:UDP) (NDPK2), EC 2.7.4.6
   ATP(4-) + UDP ⇌ ADP(3-) + UTP  (cytosol)
   Genes: (100765914 and 100765627) or (100752009) or (100762945) or (100763307) or (100774762) or (100759346) or (100761703) or (100760489) or (100752880)

9. nucleoside-diphosphate kinase (ATP:CDP) (NDPK3), EC 2.7.4.6
   ATP(4-) + CDP ⇌ ADP(3-) + CTP  (cytosol)
   Genes: (100765914 and 100765627) or (100752009) or (100762945) or (100763307) or (100774762) or (100759346) or (100761703) or (100760489) or (100767050) or (100752880) or (100758717)

10. nucleoside-diphosphate kinase (ATP:dTDP) (NDPK4), EC 2.7.4.6
   ATP(4-) + dTDP ⇌ ADP(3-) + dTTP  (cytosol)
   Genes: (100765914 and 100765627) or (100752009) or (100762945) or (100763307) or (100774762) or (100759346) or (100761703) or (100760489) or (100767050) or (100752880)

11. Nucleoside-diphosphate kinase (ATP:dGDP) (NDPK5), EC 2.7.4.6
   ATP(4-) + dGDP ⇌ ADP(3-) + dGTP  (cytosol)
   Genes: (100765914 and 100765627) or (100752009) or (100762945) or (100763307) or (100774762) or (100759346) or (100761703) or (100760489) or (100767050) or (100752880) or (100758717)

12. Nucleoside-diphosphate kinase (ATP:dUDP) (NDPK6), EC 2.7.4.6
   ATP(4-) + dUDP ⇌ ADP(3-) + dUTP  (cytosol)
   Genes: (100765914 and 100765627) or (100752009) or (100762945) or (100763307) or (100774762) or (100759346) or (100761703) or (100760489) or (100767050) or (100752880) or (100758717)

13. nucleoside-diphosphate kinase (ATP:dCDP) (NDPK7), EC 2.7.4.6
   ATP(4-) + dCDP ⇌ ADP(3-) + dCTP  (cytosol)
   Genes: (100765914 and 100765627) or (100752009) or (100762945) or (100763307) or (100774762) or (100759346) or (100761703) or (100760489) or (100767050) or (100752880)

14. Nucleoside-diphosphate kinase (ATP:dADP) (NDPK8), EC 2.7.4.6
   ATP(4-) + dADP ⇌ ADP(3-) + dATP  (cytosol)
   Genes: (100765914 and 100765627) or (100752009) or (100762945) or (100763307) or (100774762) or (100759346) or (100761703) or (100760489) or (100767050) or (100752880)

15. nucleoside-diphosphate kinase (ATP:IDP) (NDPK9), EC 2.7.4.6
   ATP(4-) + IDP(3-) ⇌ ADP(3-) + ITP(3-)  (cytosol)
   Genes: (100765914 and 100765627) or (100752009) or (100762945) or (100763307) or (100774762) or (100759346) or (100761703) or (100760489) or (100767050) or (100752880)

16. ribonucleoside-diphosphate reductase (ADP) (RNDR1), EC 1.17.4.1
   ADP(3-) + Reduced thioredoxin → H2O + Oxidized thioredoxin + dADP  (cytosol)
   Genes: 100761591 and (100768429 or 100752542)

17. adenylate kinase (d form) (ADKd)
   dAMP(2-) + dATP ⇌ 2 dADP  (cytosol)
   Genes: 100758717

18. cytidylate kinase (dCMP,dATP) (CYTK13)
   dATP + dCMP ⇌ dADP + dCDP  (cytosol)
   Genes: 100758717

19. cytidylate kinase (CMP,dATP) (CYTK8)
   CMP + dATP ⇌ CDP + dADP  (cytosol)
   Genes: 100758717

20. cytidylate kinase (CMP,dGTP) (CYTK10)
   CMP + dGTP ⇌ CDP + dGDP  (cytosol)
   Genes: 100758717

21. cytidylate kinase (CMP)(GTP) (CYTK3)
   GTP + CMP ⇌ GDP + CDP  (cytosol)
   Genes: (100758717) or (100752880) or (100761703) or (100760489) or (100767050)

22. cytidylate kinase (dCMP) (CYTK5)
   CTP + dCMP ⇌ CDP + dCDP  (cytosol)
   Genes: 100758717

23. cytidylate kinase (CMP,CTP) (CYTK6)
   CTP + CMP ⇌ 2 CDP  (cytosol)
   Genes: 100758717

24. cytidylate kinase (CMP,UTP) (CYTK7)
   UTP + CMP ⇌ CDP + UDP  (cytosol)
   Genes: 100758717

25. cytidylate kinase (CMP,dCTP) (CYTK9)
   CMP + dCTP ⇌ CDP + dCDP  (cytosol)
   Genes: 100758717

26. ribonucleoside-diphosphate reductase (CDP) (RNDR3), EC 1.17.4.1
   CDP + Reduced thioredoxin → H2O + Oxidized thioredoxin + dCDP  (cytosol)
   Genes: 100761591 and (100768429 or 100752542)

27. cytidylate kinase (dCMP,dGTP) (CYTK11)
   dGTP + dCMP ⇌ dGDP + dCDP  (cytosol)
   Genes: 100758717

28. cytidylate kinase (dCMP,dCTP) (CYTK12)
   dCMP + dCTP ⇌ 2 dCDP  (cytosol)
   Genes: 100758717

29. cytidylate kinase (dCMP,UTP) (CYTK14)
   UTP + dCMP ⇌ UDP + dCDP  (cytosol)
   Genes: 100758717

30. cytidylate kinase (dCMP)(GTP) (CYTK4)
   GTP + dCMP ⇌ GDP + dCDP  (cytosol)
   Genes: (100758717) or (100761703) or (100760489) or (100767050)

31. UMP kinase (dCTP) (UMPK6)
   UMP(2-) + dCTP ⇌ UDP + dCDP  (cytosol)
   Genes: 100758717

32. nucleoside-diphosphatase (dCDP) (NDP6), EC 3.6.1.12, 3.6.1.6
   H2O + dCDP → proton + hydrogenphosphate + dCMP  (cytosol)

33. UMP kinase (dGTP) (UMPK7)
   UMP(2-) + dGTP ⇌ UDP + dGDP  (cytosol)
   Genes: 100758717

34. deoxyguanylate kinase (dGMP:ATP) (DGK1), EC 2.7.4.12, 2.7.4.13, 2.7.4.8
   ATP(4-) + dGMP ⇌ ADP(3-) + dGDP  (cytosol)
   Genes: 100770439

35. UMP kinase (UMPK), EC 2.7.4.14, 2.7.4.22, 2.7.4.4
   ATP(4-) + UMP(2-) ⇌ ADP(3-) + UDP  (cytosol)
   Genes: 100758717

36. dTMP kinase (DTMPK), EC 2.7.4.12, 2.7.4.13, 2.7.4.9
   ATP(4-) + dTMP ⇌ ADP(3-) + dTDP  (cytosol)
   Genes: 100755252

37. guanylate kinase (GMP:ATP) (GK1), EC 2.7.4.8
   ATP(4-) + GMP(3-) ⇌ ADP(3-) + GDP  (cytosol)
   Genes: 100770439

38. thioredoxin reductase (NADPH) (TRDR), EC 1.6.4.5, 1.8.1.9
   proton + NADPH(-4) + Oxidized thioredoxin → NADP(-3) + Reduced thioredoxin  (cytosol)
   Genes: 100771594

39. ribonucleoside-diphosphate reductase (GDP) (RNDR2), EC 1.17.4.1
   GDP + Reduced thioredoxin → H2O + Oxidized thioredoxin + dGDP  (cytosol)
   Genes: 100761591 and (100768429 or 100752542)

40. ribonucleoside-diphosphate reductase (UDP) (RNDR4), EC 1.17.4.1
   UDP + Reduced thioredoxin → H2O + Oxidized thioredoxin + dUDP  (cytosol)
   Genes: 100761591 and (100768429 or 100752542)

41. nucleoside-diphosphatase (dUDP) (NDP8), EC 3.6.1.23
   H2O + dUDP → proton + hydrogenphosphate + dUMP  (cytosol)

42. thymidylate synthase (TMDS), EC 2.1.1.45
   5,10-Methylenetetrahydrofolate + dUMP → dTMP + 7,8-Dihydrofolate  (cytosol)
   Genes: 100754276

43. dUTP:cytidine 5-phosphotransferase Pyrimidine metabolism EC:2.7.1.48 (r0531)
   Cytidine + dUTP ⇌ proton + CMP + dUDP  (cytosol)

44. dUTP:uridine 5-phosphotransferase Pyrimidine metabolism EC:2.7.1.48 (r1156)
   Uridine + dUTP ⇌ proton + UMP(2-) + dUDP  (cytosol)

45. UMP kinase (CTP) (UMPK2)
   CTP + UMP(2-) ⇌ CDP + UDP  (cytosol)
   Genes: 100758717

46. UMP kinase (UTP) (UMPK3)
   UTP + UMP(2-) ⇌ 2 UDP  (cytosol)
   Genes: 100758717

47. UMP kinase (GTP) (UMPK4)
   GTP + UMP(2-) ⇌ GDP + UDP  (cytosol)
   Genes: 100758717

48. UMP kinase (dATP) (UMPK5)
   UMP(2-) + dATP ⇌ UDP + dADP  (cytosol)
   Genes: 100758717

49. Adenosine monophosphate deaminase (AMPDA), EC 3.5.4.17, 3.5.4.6
   proton + H2O + AMP(2-) → Ammonium + IMP  (cytosol)
   Genes: (100774910) or (100757901) or (100758386)

50. adenylosuccinate synthase (ADSS), EC 6.3.4.4
   L-aspartate(1-) + GTP + IMP → 2 proton + hydrogenphosphate + GDP + N6-(1,2-Dicarboxyethyl)-AMP  (cytosol)
   Genes: (100767083) or (100751825)

51. adenylosuccinate lyase (ADSL1)
   N6-(1,2-Dicarboxyethyl)-AMP → AMP(2-) + Fumarate  (cytosol)
   Genes: 100689060

52. 5'-nucleotidase (AMP) (NTD7), EC 3.1.3.5
   H2O + AMP(2-) → hydrogenphosphate + adenosine  (cytosol)
   Genes: (100757075) or (100765193) or (100755966) or (100772070)

53. adenosine kinase (ADNK1), EC 2.7.1.20, 2.7.1.74
   ATP(4-) + adenosine → proton + ADP(3-) + AMP(2-)  (cytosol)
   Genes: 100736551

54. purine-nucleoside phosphorylase (Adenosine) (PUNP1), EC 2.4.2.1
   hydrogenphosphate + adenosine ⇌ adenine + alpha-D-Ribose 1-phosphate  (cytosol)
   Genes: 100757729

55. purine-nucleoside phosphorylase (Xanthosine) (PUNP7), EC 2.4.2.-, 2.4.2.1
   hydrogenphosphate + xanthosine ⇌ alpha-D-Ribose 1-phosphate + Xanthine  (cytosol)
   Genes: 100757729

56. IMP dehydrogenase (IMPD), EC 1.1.1.205
   NAD(1-) + H2O + IMP → proton + NADH(2-) + Xanthosine 5'-phosphate  (cytosol)
   Genes: (100760550) or (100689398)

57. GMP synthase (GMPS2), EC 6.3.5.2
   H2O + ATP(4-) + L-glutamine + Xanthosine 5'-phosphate → 2 proton + L-glutamate(1-) + AMP(2-) + Diphosphate(3-) + GMP(3-)  (cytosol)
   Genes: 100756126

58. 5'-nucleotidase (GMP) (NTD9), EC 3.1.3.5
   H2O + GMP(3-) → hydrogenphosphate + Guanosine  (cytosol)
   Genes: (100757075) or (100765193)

59. Guanosine aminohydrolase EC:3.5.4.15 (r1384)
   proton + H2O + Guanosine → Ammonium + xanthosine  (cytosol)

60. GMP reductase (GMPR), EC 1.7.1.7
   2 proton + NADPH(-4) + GMP(3-) → Ammonium + NADP(-3) + IMP  (cytosol)
   Genes: (100758075) or (100765304)

61. 5'-nucleotidase (XMP) (NTD10), EC 3.1.3.5
   H2O + Xanthosine 5'-phosphate → hydrogenphosphate + xanthosine  (cytosol)
   Genes: 100765193

62. ADPribose diphosphatase (ADPRDP), EC 3.6.1.13
   H2O + ADPribose → 2 proton + AMP(2-) + alpha-D-Ribose 5-phosphate  (cytosol)
   Genes: (100772118) or (100767531)

63. ATP diphosphohydrolase (ATPH1e), EC 3.6.1.5
   2 H2O + ATP(4-) → 2 proton + 2 hydrogenphosphate + AMP(2-)  (extracellular space)
   Genes: (100772668) or (100771642) or (100751454) or (100762593) or (100765414)

64. ATP diphosphohydrolase (ATPH2e), EC 3.1.3, 3.1.3.2, 3.6.1.15
   H2O + ADP(3-) → proton + hydrogenphosphate + AMP(2-)  (extracellular space)
   Genes: (100772668) or (100771642) or (100751454) or (100762593) or (100765414)

65. ATPcytidine 5-phosphotransferase (CYTDK1), EC 2.7.1.213, 2.7.1.48
   ATP(4-) + Cytidine → proton + ADP(3-) + CMP  (cytosol)
   Genes: (100754740) or (100760992)

66. cytidylate kinase (CMP),nuclear (CYTK1n), EC 2.7.4.14, 2.7.4.25
   ATP(4-) + CMP ⇌ ADP(3-) + CDP  (nucleus)
   Genes: (100758717) or (100752880) or (100768838) or (100767050)

67. cytidylate kinase (dCMP),nuclear (CYTK2n), EC 2.7.4.13, 2.7.4.14, 2.7.4.25
   ATP(4-) + dCMP ⇌ ADP(3-) + dCDP  (nucleus)
   Genes: (100758717) or (100752880) or (100768838) or (100767050)

68. UMP kinase, nuclear (UMPKn), EC 2.7.4.14, 2.7.4.22, 2.7.4.4
   ATP(4-) + UMP(2-) ⇌ ADP(3-) + UDP  (nucleus)
   Genes: 100758717

69. Deoxycytidine kinase, nuclear (ATP) (DCK1n), EC 2.7.1.145, 2.7.1.213, 2.7.1.74
   ATP(4-) + 2'-deoxycytidine ⇌ proton + ADP(3-) + dCMP  (nucleus)
   Genes: 100751299

70. nucleoside-diphosphate kinase (ATP:dIDP), nuclear (NDPK10n), EC 2.7.4.6
   ATP(4-) + dIDP; 2'-deoxyinosine-5'-diphosphate(3-) ⇌ ADP(3-) + dITP(4-)  (nucleus)
   Genes: 100765914 and 100765627

71. nucleoside-diphosphate kinase (ATP:GDP), nuclear (NDPK1n), EC 2.7.4.6
   ATP(4-) + GDP ⇌ ADP(3-) + GTP  (nucleus)
   Genes: 100765914 and 100765627

72. nucleoside-diphosphate kinase (ATP:UDP), nuclear (NDPK2n), EC 2.7.4.6
   ATP(4-) + UDP ⇌ ADP(3-) + UTP  (nucleus)
   Genes: 100765914 and 100765627

73. nucleoside-diphosphate kinase (ATP:CDP),nuclear (NDPK3n), EC 2.7.4.6
   ATP(4-) + CDP ⇌ ADP(3-) + CTP  (nucleus)
   Genes: 100765914 and 100765627

74. nucleoside-diphosphate kinase (ATP:dTDP), nuclear (NDPK4n), EC 2.7.4.6
   ATP(4-) + dTDP ⇌ ADP(3-) + dTTP  (nucleus)
   Genes: 100765914 and 100765627

75. nucleoside-diphosphate kinase (ATP:dGDP), nuclear (NDPK5n), EC 2.7.4.6
   ATP(4-) + dGDP ⇌ ADP(3-) + dGTP  (nucleus)
   Genes: 100765914 and 100765627

76. nucleoside-diphosphate kinase (ATP:dUDP), nuclear (NDPK6n), EC 2.7.4.6
   ATP(4-) + dUDP ⇌ ADP(3-) + dUTP  (nucleus)
   Genes: 100765914 and 100765627

77. nucleoside-diphosphate kinase (ATP:dCDP), nuclear (NDPK7n), EC 2.7.4.6
   ATP(4-) + dCDP ⇌ ADP(3-) + dCTP  (nucleus)
   Genes: 100765914 and 100765627

78. nucleoside-diphosphate kinase (ATP:dADP), nuclear (NDPK8n), EC 2.7.4.6
   ATP(4-) + dADP ⇌ ADP(3-) + dATP  (nucleus)
   Genes: 100765914 and 100765627

79. nucleoside-diphosphate kinase (ATP:IDP), nuclear (NDPK9n), EC 2.7.4.6
   ATP(4-) + IDP(3-) ⇌ ADP(3-) + ITP(3-)  (nucleus)
   Genes: 100765914 and 100765627

80. cytidylate kinase (dCMP,dATP),nuclear (CYTK13n)
   dATP + dCMP ⇌ dADP + dCDP  (nucleus)
   Genes: 100758717

81. cytidylate kinase (CMP,dATP),nuclear (CYTK8n)
   dATP + CMP ⇌ dADP + CDP  (nucleus)
   Genes: 100758717

82. cytidylate kinase (CMP,dGTP),nuclear (CYTK10n)
   CMP + dGTP ⇌ dGDP + CDP  (nucleus)
   Genes: 100758717

83. cytidylate kinase (dCMP,CTP),nuclear (CYTK5n)
   dCMP + CTP ⇌ CDP + dCDP  (nucleus)
   Genes: 100758717

84. cytidylate kinase (CMP),nuclear (CYTK3n)
   CMP + GTP ⇌ CDP + GDP  (nucleus)
   Genes: (100758717) or (100752880) or (100761703) or (100767050)

85. cytidylate kinase (CMP,CTP),nuclear (CYTK6n)
   CMP + CTP ⇌ 2 CDP  (nucleus)
   Genes: 100758717

86. cytidylate kinase (CMP,UTP),nuclear (CYTK7n)
   UTP + CMP ⇌ CDP + UDP  (nucleus)
   Genes: 100758717

87. cytidylate kinase (CMP,dCTP),nuclear (CYTK9n)
   CMP + dCTP ⇌ CDP + dCDP  (nucleus)
   Genes: 100758717

88. UMP kinase (CTP),nuclear (UMPK2n)
   CTP + UMP(2-) ⇌ CDP + UDP  (nucleus)
   Genes: 100758717

89. cytidylate kinase (dCMP,dGTP),nuclear (CYTK11n)
   dGTP + dCMP ⇌ dGDP + dCDP  (nucleus)
   Genes: 100758717

90. cytidylate kinase (dCMP,dCTP),nuclear (CYTK12n)
   dCMP + dCTP ⇌ 2 dCDP  (nucleus)
   Genes: 100758717

91. cytidylate kinase (dCMP,CTP),nuclear (CYTK14n)
   UTP + dCMP ⇌ dCDP + UDP  (nucleus)
   Genes: 100758717

92. cytidylate kinase (dCMP,GTP),nuclear (CYTK4n)
   dCMP + GTP ⇌ dCDP + GDP  (nucleus)
   Genes: (100758717) or (100761703) or (100767050)

93. UMP kinase (dCTP),nuclear (UMPK6n)
   dCTP + UMP(2-) ⇌ dCDP + UDP  (nucleus)
   Genes: 100758717

94. UMP kinase (dGTP),nuclear (UMPK7n)
   dGTP + UMP(2-) ⇌ dGDP + UDP  (nucleus)
   Genes: 100758717

95. UMP kinase (dATP),nuclear (UMPK5n)
   dATP + UMP(2-) ⇌ dADP + UDP  (nucleus)
   Genes: 100758717

96. dUTP diphosphatase, nuclear (DUTPDPn), EC 3.6.1.-, 3.6.1.23, 3.6.1.9
   H2O + dUTP → proton + Diphosphate(3-) + dUMP  (nucleus)
   Genes: 100761578

97. UMP kinase (UTP),nuclear (UMPK3n)
   UTP + UMP(2-) ⇌ 2 UDP  (nucleus)
   Genes: 100758717

98. Deoxycytidine kinase, nuclear (UTP) (DCK2n), EC 2.7.1.74
   UTP + 2'-deoxycytidine ⇌ proton + dCMP + UDP  (nucleus)
   Genes: 100751299

99. deoxyuridine kinase (ATP:Deoxyuridine) (DURIK1), EC 2.7.1.145, 2.7.1.21
   ATP(4-) + Deoxyuridine → proton + ADP(3-) + dUMP  (cytosol)
   Genes: (100689285) or (100766785)

100. guanylate cyclase (GUACYC), EC 4.6.1.1, 4.6.1.2
   GTP → Diphosphate(3-) + 3',5'-cyclic GMP(1-)  (cytosol)
   Genes: (100750501) or (100752423) or (100754759) or (100755503) or (100757969) or (100772356) or (100774587) or ((100769238 or 100768699) and (100772822 or 100752832))

101. 3',5'-cyclic-nucleotide phosphodiesterase (PDE4), EC 3.1.4.17, 3.1.4.35
   H2O + 3',5'-cyclic GMP(1-) → proton + GMP(3-)  (cytosol)
   Genes: (100689193) or (100750420) or (100751551) or (100755315) or (100756511) or (100765436) or (100762910) or (100774584) or (100774969) or (100775064) or (((100766007 and 100762641) or 100752813) and 100764811 and 100762580)

102. nucleoside-diphosphatase (IDP), extracellular (NDP10ex), EC 3.6.1.5, 3.6.1.6, 3.6.1.64
   H2O + IDP(3-) → proton + hydrogenphosphate + IMP  (extracellular space)
   Genes: 100767250

103. nucleoside-diphosphatase (GDP), extracellular (NDP3ex), EC 3.6.1.42, 3.6.1.5, 3.6.1.6
   H2O + GDP → proton + hydrogenphosphate + GMP(3-)  (extracellular space)
   Genes: 100767250

104. nucleoside-diphosphatase (UDP), extracellular (NDP7ex), EC 3.1.3.2, 3.6.1.5, 3.6.1.6
   H2O + UDP → proton + hydrogenphosphate + UMP(2-)  (extracellular space)
   Genes: 100767250

105. 5'-nucleotidase (UMP), extracellular (NTD2e), EC 3.1.3.5
   H2O + UMP(2-) → hydrogenphosphate + Uridine  (extracellular space)

106. nucleoside-diphosphatase (UTP), extracellular (NDP8ex), EC 3.1.3.2, 3.6.1.15, 3.6.1.39
   H2O + UTP → proton + hydrogenphosphate + UDP  (extracellular space)
   Genes: 100767250

107. 5'-nucleotidase (CMP), extracellular (NTD4e), EC 3.1.3.5, 3.1.3.91
   H2O + CMP → Cytidine + hydrogenphosphate  (extracellular space)

108. nucleoside-triphosphatase (GTP) (NTP3e), EC 3.6.1.15, 3.6.1.5, 3.6.5.1
   H2O + GTP → proton + hydrogenphosphate + GDP  (extracellular space)
   Genes: (100767250) or (100763065)

109. sulfate adenylyltransferase (SADT), EC 2.7.7.4
   proton + ATP(4-) + sulfate → Diphosphate(3-) + 5'-adenylyl sulfate(2-)  (cytosol)
   Genes: (100762413) or (100764888)

110. adenylyl-sulfate kinase (ADSK), EC 2.7.1.25
   ATP(4-) + 5'-adenylyl sulfate(2-) → proton + 3'-Phosphoadenosine 5'-phosphosulfate; (2R,3S,4R,5R)-5-(6-amino-9H-purin-9-yl)-4-hydroxy-2-({[(sulfonatooxy)phosphinato]oxy}methyl)oxolan-3-yl phosphate + ADP(3-)  (cytosol)
   Genes: (100762413) or (100764888)

111. 3',5'-bisphosphate nucleotidase (paps) (BPNT2), EC 3.1.3.7
   H2O + 3'-Phosphoadenosine 5'-phosphosulfate; (2R,3S,4R,5R)-5-(6-amino-9H-purin-9-yl)-4-hydroxy-2-({[(sulfonatooxy)phosphinato]oxy}methyl)oxolan-3-yl phosphate → hydrogenphosphate + 5'-adenylyl sulfate(2-)  (cytosol)
   Genes: 100774047

112. thymidine kinase (ATP:thymidine) (TMDK1), EC 2.7.1.145, 2.7.1.21
   ATP(4-) + Thymidine → proton + ADP(3-) + dTMP  (cytosol)
   Genes: (100689285) or (100766785)

113. UMP kinase (GTP),nuclear (UMPK4n)
   GTP + UMP(2-) ⇌ UDP + GDP  (nucleus)
   Genes: 100758717

114. 3',5'-bisphosphate nucleotidase (BPNT), EC 3.1.3.7, 3.1.3.97
   H2O + adenosine 3',5'-bismonophosphate(4-) → hydrogenphosphate + AMP(2-)  (cytosol)
   Genes: 100774047

115. Deoxyadenosine deaminase, extracellular (DADAe), EC 3.5.4.4
   proton + H2O + 2-deoxyadenosine → Ammonium + Deoxyinosine  (extracellular space)
   Genes: 100756254

116. deoxyguanosine kinase (DGNSKm), EC 2.7.1.113, 2.7.1.145, 2.7.1.74
   ATP(4-) + Deoxyguanosine → proton + ADP(3-) + dGMP  (mitochondrion)
   Genes: 100769222

117. adenylate kinase, mitochondrial (ADK1m), EC 2.7.4.3
   ATP(4-) + AMP(2-) ⇌ 2 ADP(3-)  (mitochondrion)
   Genes: (100756723) or (100760312) or (100774512) or (100755987)

118. adentylate kinase (GTP) (ADK3m), EC 2.7.4.10, 2.7.4.4
   AMP(2-) + GTP ⇌ ADP(3-) + GDP  (mitochondrion)
   Genes: 100760312

119. deoxyguanylate kinase (dGMP:dATP) (mitochondrial) (DGK2m)
   dATP + dGMP ⇌ dADP + dGDP  (mitochondrion)

120. dUTP diphosphatase (DUTPDPm), EC 3.6.1.-, 3.6.1.23, 3.6.1.9
   H2O + dUTP → proton + Diphosphate(3-) + dUMP  (mitochondrion)
   Genes: 100761578

121. nucleoside-diphosphatase (UDP), Golgi apparatus (NDP7g), EC 3.1.3.2, 3.6.1.5, 3.6.1.6
   UDP + H2O → proton + UMP(2-) + hydrogenphosphate  (Golgi apparatus)
   Genes: 100771637

122. thymidine kinase (ATP:thymidine) (TMDK1m), EC 2.7.1.145, 2.7.1.21
   ATP(4-) + Thymidine → proton + ADP(3-) + dTMP  (mitochondrion)
   Genes: 100766785

123. adenosine kinase, mitochondrial (ADNK1m), EC 2.7.1.20, 2.7.1.74
   ATP(4-) + adenosine → proton + AMP(2-) + ADP(3-)  (mitochondrion)

124. nucleoside-diphosphatase (UDP), endoplasmic reticulum (NDP7er), EC 3.1.3.2, 3.6.1.5, 3.6.1.6
   H2O + UDP → proton + hydrogenphosphate + UMP(2-)  (endoplasmic reticulum)

125. Xanthine:NAD+ oxidoreductase Purine metabolism EC:1.17.1.4 (r0394)
   NAD(1-) + H2O + hypoxanthine → proton + NADH(2-) + Xanthine  (cytosol)

126. Deoxyadenosine deaminase (DADA), EC 3.5.4.4
   proton + H2O + 2-deoxyadenosine → Ammonium + Deoxyinosine  (cytosol)
   Genes: 100756254

127. deoxyadenosine kinase (DADNK), EC 2.7.1.145, 2.7.1.74, 2.7.1.76
   ATP(4-) + 2-deoxyadenosine → proton + ADP(3-) + dAMP(2-)  (cytosol)
   Genes: 100736551

128. 5'-nucleotidase (dAMP) (NTD6), EC 3.1.3.5, 3.1.3.89
   H2O + dAMP(2-) → hydrogenphosphate + 2-deoxyadenosine  (cytosol)
   Genes: (100757075) or (100765193)

129. 5'-nucleotidase (dGMP) (NTD8), EC 3.1.3.5, 3.1.3.89
   H2O + dGMP → hydrogenphosphate + Deoxyguanosine  (cytosol)
   Genes: (100757075) or (100765193)

130. ATP:deoxyguanosine 5-phosphotransferase Purine metabolism EC:2.7.1.113 (r0456)
   ATP(4-) + Deoxyguanosine → proton + ADP(3-) + dGMP  (cytosol)